A KEGG organism pathway
Organism: Deferribacter desulfuricans (Prokaryotes > Bacteria > Deferribacterota > Deferribacter)
Derived from the reference map by orthology, which does not show that the pathway is active here.

## Reaction sequence 1
Step 1: Pyruvate => (S)-2-Acetolactate. (S)-2-Acetolactate + CO2 <=> 2 Pyruvate (R00226, EC 2.2.1.6). Catalysed by acetolactate synthase I/II/III large subunit: ilvI (DEFDS_1667); acetolactate synthase I/III small subunit: ilvH (DEFDS_1666).
Step 2: (S)-2-Acetolactate <=> 3-Hydroxy-3-methyl-2-oxobutanoic acid (R05071, EC 1.1.1.86). Catalysed by ketol-acid reductoisomerase: ilvC (DEFDS_1665).
Step 3: 3-Hydroxy-3-methyl-2-oxobutanoic acid => (R)-2,3-Dihydroxy-3-methylbutanoate. (R)-2,3-Dihydroxy-3-methylbutanoate + NADP+ <=> 3-Hydroxy-3-methyl-2-oxobutanoic acid + NADPH + H+ (R04440, EC 1.1.1.86). Catalysed by ketol-acid reductoisomerase: ilvC.
  Alternative to steps 2-3: (S)-2-Acetolactate => (R)-2,3-Dihydroxy-3-methylbutanoate. (R)-2,3-Dihydroxy-3-methylbutanoate + NADP+ <=> (S)-2-Acetolactate + NADPH + H+ (R04439, EC 1.1.1.86). Catalysed by ketol-acid reductoisomerase: ilvC.
Step 4: (R)-2,3-Dihydroxy-3-methylbutanoate => 3-Methyl-2-oxobutanoic acid. (R)-2,3-Dihydroxy-3-methylbutanoate <=> 3-Methyl-2-oxobutanoic acid + H2O (R04441, EC 4.2.1.9). Catalysed by dihydroxy-acid dehydratase: ilvD (DEFDS_1668).
Step 5: 3-Methyl-2-oxobutanoic acid <=> L-Valine. L-Valine + 2-Oxoglutarate <=> 3-Methyl-2-oxobutanoic acid + L-Glutamate (R01214, EC 2.6.1.42). Catalysed by branched-chain amino acid aminotransferase: ilvE (DEFDS_1968).
Step 6: New starting compound: 2-Oxobutanoate => (S)-2-Aceto-2-hydroxybutanoate. Pyruvate + 2-Oxobutanoate <=> (S)-2-Aceto-2-hydroxybutanoate + CO2 (R08648, EC 2.2.1.6). Catalysed by acetolactate synthase I/II/III large subunit: ilvI; acetolactate synthase I/III small subunit: ilvH.
Step 7: (S)-2-Aceto-2-hydroxybutanoate <=> (R)-3-Hydroxy-3-methyl-2-oxopentanoate (R05069, EC 1.1.1.86). Catalysed by ketol-acid reductoisomerase: ilvC.
Step 8: (R)-3-Hydroxy-3-methyl-2-oxopentanoate => (R)-2,3-Dihydroxy-3-methylpentanoate. (R)-2,3-Dihydroxy-3-methylpentanoate + NADP+ <=> (R)-3-Hydroxy-3-methyl-2-oxopentanoate + NADPH + H+ (R05068, EC 1.1.1.86). Catalysed by ketol-acid reductoisomerase: ilvC.
Step 9: (R)-2,3-Dihydroxy-3-methylpentanoate => (S)-3-Methyl-2-oxopentanoic acid. (R)-2,3-Dihydroxy-3-methylpentanoate <=> (S)-3-Methyl-2-oxopentanoic acid + H2O (R05070, EC 4.2.1.9). Catalysed by dihydroxy-acid dehydratase: ilvD.
Step 10: (S)-3-Methyl-2-oxopentanoic acid <=> L-Isoleucine. L-Isoleucine + 2-Oxoglutarate <=> (S)-3-Methyl-2-oxopentanoic acid + L-Glutamate (R02199, EC 2.6.1.42). Catalysed by branched-chain amino acid aminotransferase: ilvE.

## Reaction sequence 2
Step 1: L-Aspartate => 4-Phospho-L-aspartate. ATP + L-Aspartate <=> ADP + 4-Phospho-L-aspartate (R00480, EC 2.7.2.4). Catalysed by aspartate kinase: thrA (DEFDS_1178).
Step 2: 4-Phospho-L-aspartate => L-Aspartate 4-semialdehyde. L-Aspartate 4-semialdehyde + Orthophosphate + NADP+ <=> 4-Phospho-L-aspartate + NADPH + H+ (R02291, EC 1.2.1.11). Catalysed by aspartate-semialdehyde dehydrogenase: DEFDS_1418.
Step 3: L-Aspartate 4-semialdehyde => (2S,4S)-4-Hydroxy-2,3,4,5-tetrahydrodipicolinate. L-Aspartate 4-semialdehyde + Pyruvate <=> (2S,4S)-4-Hydroxy-2,3,4,5-tetrahydrodipicolinate + H2O (R10147, EC 4.3.3.7). Catalysed by 4-hydroxy-tetrahydrodipicolinate synthase: dapA (DEFDS_0215).
Step 4: (2S,4S)-4-Hydroxy-2,3,4,5-tetrahydrodipicolinate => 2,3,4,5-Tetrahydrodipicolinate. 2,3,4,5-Tetrahydrodipicolinate + NAD+ + H2O <=> (2S,4S)-4-Hydroxy-2,3,4,5-tetrahydrodipicolinate + NADH + H+ (R04198, EC 1.17.1.8). Catalysed by 4-hydroxy-tetrahydrodipicolinate reductase: dapB (DEFDS_0216). Alternatively: 2,3,4,5-Tetrahydrodipicolinate + NADP+ + H2O <=> (2S,4S)-4-Hydroxy-2,3,4,5-tetrahydrodipicolinate + NADPH + H+ (R04199, EC 1.17.1.8). Catalysed by 4-hydroxy-tetrahydrodipicolinate reductase: dapB.
Step 5: 2,3,4,5-Tetrahydrodipicolinate => LL-2,6-Diaminoheptanedioate. LL-2,6-Diaminoheptanedioate + 2-Oxoglutarate <=> 2,3,4,5-Tetrahydrodipicolinate + L-Glutamate + H2O (R07613, EC 2.6.1.83). Catalysed by LL-diaminopimelate aminotransferase: DEFDS_1993.
Step 6: LL-2,6-Diaminoheptanedioate <=> meso-2,6-Diaminoheptanedioate (R02735, EC 5.1.1.7). Catalysed by diaminopimelate epimerase: dapF (DEFDS_0214).
Step 7: meso-2,6-Diaminoheptanedioate => L-Lysine. meso-2,6-Diaminoheptanedioate <=> L-Lysine + CO2 (R00451, EC 4.1.1.20). Catalysed by diaminopimelate decarboxylase: DEFDS_0213.

## Reaction sequence 3
Step 1: Chorismate => Anthranilate. Chorismate + Ammonia <=> Anthranilate + Pyruvate + H2O (R00985, EC 4.1.3.27). Catalysed by anthranilate synthase component I: trpE (DEFDS_0438); anthranilate synthase component II: trpG (DEFDS_0439). Alternatively: Chorismate + L-Glutamine <=> Anthranilate + Pyruvate + L-Glutamate (R00986, EC 4.1.3.27). Catalysed by anthranilate synthase component I: trpE; anthranilate synthase component II: trpG.
Step 2: Anthranilate => N-(5-Phospho-D-ribosyl)anthranilate. N-(5-Phospho-D-ribosyl)anthranilate + Diphosphate <=> Anthranilate + 5-Phospho-alpha-D-ribose 1-diphosphate (R01073, EC 2.4.2.18). Catalysed by anthranilate phosphoribosyltransferase: trpD (DEFDS_0440).
Step 3: N-(5-Phospho-D-ribosyl)anthranilate <=> 1-(2-Carboxyphenylamino)-1-deoxy-D-ribulose 5-phosphate (R03509, EC 5.3.1.24). Catalysed by phosphoribosylanthranilate isomerase: trpF (DEFDS_0442).
Step 4: 1-(2-Carboxyphenylamino)-1-deoxy-D-ribulose 5-phosphate => Indoleglycerol phosphate. 1-(2-Carboxyphenylamino)-1-deoxy-D-ribulose 5-phosphate <=> Indoleglycerol phosphate + CO2 + H2O (R03508, EC 4.1.1.48). Catalysed by indole-3-glycerol phosphate synthase: trpC (DEFDS_0441).
Step 5: Indoleglycerol phosphate => L-Tryptophan. L-Serine + Indoleglycerol phosphate <=> L-Tryptophan + D-Glyceraldehyde 3-phosphate + H2O (R02722, EC 4.2.1.20). Catalysed by tryptophan synthase alpha chain: trpA (DEFDS_0444); tryptophan synthase beta chain: trpB (DEFDS_0443); tryptophan synthase beta chain: DEFDS_1396.

## Reaction sequence 4
Step 1: L-Glutamate => N-Acetyl-L-glutamate. Acetyl-CoA + L-Glutamate <=> CoA + N-Acetyl-L-glutamate (R00259, EC 2.3.1.1). Catalysed by amino-acid N-acetyltransferase: DEFDS_1115; glutamate N-acetyltransferase / amino-acid N-acetyltransferase: argJ (DEFDS_2004).
Step 2: N-Acetyl-L-glutamate => N-Acetyl-L-glutamate 5-phosphate. ATP + N-Acetyl-L-glutamate <=> ADP + N-Acetyl-L-glutamate 5-phosphate (R02649, EC 2.7.2.8). Catalysed by acetylglutamate kinase: argB (DEFDS_0261).
Step 3: N-Acetyl-L-glutamate 5-phosphate => N-Acetyl-L-glutamate 5-semialdehyde. N-Acetyl-L-glutamate 5-semialdehyde + Orthophosphate + NADP+ <=> N-Acetyl-L-glutamate 5-phosphate + NADPH + H+ (R03443, EC 1.2.1.38). Catalysed by N-acetyl-gamma-glutamyl-phosphate reductase: argC (DEFDS_0210).
Step 4: N-Acetyl-L-glutamate 5-semialdehyde => N-Acetylornithine. N-Acetylornithine + 2-Oxoglutarate <=> N-Acetyl-L-glutamate 5-semialdehyde + L-Glutamate (R02283, EC 2.6.1.11). Catalysed by acetylornithine/N-succinyldiaminopimelate aminotransferase: argD (DEFDS_1629).
Step 5: N-Acetylornithine => L-Ornithine. N-Acetylornithine + H2O <=> Acetate + L-Ornithine (R00669, EC 3.5.1.16). Catalysed by acetylornithine deacetylase: argE (DEFDS_0765). Alternatively: N-Acetylornithine + L-Glutamate <=> L-Ornithine + N-Acetyl-L-glutamate (R02282, EC 2.3.1.35). Catalysed by glutamate N-acetyltransferase / amino-acid N-acetyltransferase: argJ.

## Reaction sequence 5
Step 1: Glycerone phosphate <=> D-Glyceraldehyde 3-phosphate. D-Glyceraldehyde 3-phosphate <=> Glycerone phosphate (R01015, EC 5.3.1.1). Catalysed by triosephosphate isomerase (TIM): tpiA (DEFDS_0129).
Step 2: D-Glyceraldehyde 3-phosphate <=> 3-Phospho-D-glyceroyl phosphate. D-Glyceraldehyde 3-phosphate + Orthophosphate + NAD+ <=> 3-Phospho-D-glyceroyl phosphate + NADH + H+ (R01061, EC 1.2.1.12). Catalysed by glyceraldehyde 3-phosphate dehydrogenase (phosphorylating): DEFDS_1893.
Step 3: 3-Phospho-D-glyceroyl phosphate <=> 3-Phospho-D-glycerate. ATP + 3-Phospho-D-glycerate <=> ADP + 3-Phospho-D-glyceroyl phosphate (R01512, EC 2.7.2.3). Catalysed by phosphoglycerate kinase: pgk (DEFDS_1892).
Step 4: 3-Phospho-D-glycerate <=> 2-Phospho-D-glycerate. 2-Phospho-D-glycerate <=> 3-Phospho-D-glycerate (R01518, EC 5.4.2.12). Catalysed by 2,3-bisphosphoglycerate-independent phosphoglycerate mutase: DEFDS_1896; 2,3-bisphosphoglycerate-independent phosphoglycerate mutase: DEFDS_1177.
Step 5: 2-Phospho-D-glycerate <=> Phosphoenolpyruvate. 2-Phospho-D-glycerate <=> Phosphoenolpyruvate + H2O (R00658, EC 4.2.1.11). Catalysed by enolase 1/2/3: eno (DEFDS_0201).
Step 6: Phosphoenolpyruvate => Pyruvate. ATP + Pyruvate <=> ADP + Phosphoenolpyruvate (R00200, EC 2.7.1.40). Catalysed by pyruvate kinase: DEFDS_1355.

## Reaction sequence 6
Step 1: D-Fructose 6-phosphate + D-Glyceraldehyde 3-phosphate <=> D-Erythrose 4-phosphate + D-Xylulose 5-phosphate (R01067, EC 2.2.1.1). Catalysed by transketolase: DEFDS_0073.
Step 2: D-Erythrose 4-phosphate + D-Fructose 6-phosphate <=> Sedoheptulose 7-phosphate + D-Glyceraldehyde 3-phosphate. Sedoheptulose 7-phosphate + D-Glyceraldehyde 3-phosphate <=> D-Erythrose 4-phosphate + D-Fructose 6-phosphate (R08575, EC 2.2.1.2). Catalysed by transaldolase: DEFDS_0352.
Step 3: Sedoheptulose 7-phosphate + D-Glyceraldehyde 3-phosphate <=> D-Ribose 5-phosphate + D-Xylulose 5-phosphate (R01641, EC 2.2.1.1). Catalysed by transketolase: DEFDS_0073.
Step 4: D-Xylulose 5-phosphate <=> D-Ribulose 5-phosphate. D-Ribulose 5-phosphate <=> D-Xylulose 5-phosphate (R01529, EC 5.1.3.1). Catalysed by ribulose-phosphate 3-epimerase: DEFDS_2125.
Step 5: D-Ribulose 5-phosphate <=> D-Ribose 5-phosphate. D-Ribose 5-phosphate <=> D-Ribulose 5-phosphate (R01056, EC 5.3.1.6). Catalysed by ribose 5-phosphate isomerase B: DEFDS_0484.

## Reaction sequence 7
Step 1: Oxaloacetate + Acetyl-CoA => Citrate. Citrate + CoA <=> Acetyl-CoA + H2O + Oxaloacetate (R00351, EC 2.3.3.1). Catalysed by citrate synthase: gltA (DEFDS_0814).
Step 2: Citrate => Isocitrate. Citrate <=> cis-Aconitate + H2O (R01325, EC 4.2.1.3). Catalysed by aconitate hydratase: DEFDS_0679; aconitate hydratase 2 / 2-methylisocitrate dehydratase: DEFDS_0917. Then: Isocitrate <=> cis-Aconitate + H2O (R01900, EC 4.2.1.3). Catalysed by aconitate hydratase: DEFDS_0679; aconitate hydratase 2 / 2-methylisocitrate dehydratase: DEFDS_0917. Alternatively: Citrate <=> Isocitrate (R01324, EC 4.2.1.3). Catalysed by aconitate hydratase: DEFDS_0679; aconitate hydratase 2 / 2-methylisocitrate dehydratase: DEFDS_0917.
Step 3: Isocitrate => 2-Oxoglutarate. Isocitrate + NADP+ <=> Oxalosuccinate + NADPH + H+ (R01899, EC 1.1.1.42). Catalysed by isocitrate dehydrogenase: icd (DEFDS_0918). Then: Oxalosuccinate <=> 2-Oxoglutarate + CO2 (R00268, EC 1.1.1.42). Catalysed by isocitrate dehydrogenase: icd. Alternatively: Isocitrate + NADP+ <=> 2-Oxoglutarate + CO2 + NADPH + H+ (R00267, EC 1.1.1.42). Catalysed by isocitrate dehydrogenase: icd.

## Reaction sequence 8
Step 1: L-Glutamate => L-Glutamyl 5-phosphate. ATP + L-Glutamate <=> ADP + L-Glutamyl 5-phosphate (R00239, EC 2.7.2.11). Catalysed by glutamate 5-kinase: proB (DEFDS_1383).
Step 2: L-Glutamyl 5-phosphate => L-Glutamate 5-semialdehyde. L-Glutamate 5-semialdehyde + Orthophosphate + NADP+ <=> L-Glutamyl 5-phosphate + NADPH + H+ (R03313, EC 1.2.1.41). Catalysed by glutamate-5-semialdehyde dehydrogenase: proA (DEFDS_1382).
Step 3: L-Glutamate 5-semialdehyde => (S)-1-Pyrroline-5-carboxylate. L-Glutamate 5-semialdehyde <=> (S)-1-Pyrroline-5-carboxylate + H2O (R03314). Non-enzymatic.
Step 4: (S)-1-Pyrroline-5-carboxylate => L-Proline. L-Proline + NADP+ <=> (S)-1-Pyrroline-5-carboxylate + NADPH + H+ (R01251, EC 1.5.1.2). Catalysed by pyrroline-5-carboxylate reductase: proC (DEFDS_1283).

## Reaction sequence 9
Step 1: Carbamoyl phosphate + L-Ornithine => L-Citrulline. Carbamoyl phosphate + L-Ornithine <=> Orthophosphate + L-Citrulline (R01398, EC 2.1.3.3). Catalysed by ornithine carbamoyltransferase: argF (DEFDS_1628).
Step 2: L-Citrulline + L-Aspartate => N-(L-Arginino)succinate. ATP + L-Citrulline + L-Aspartate <=> AMP + Diphosphate + N-(L-Arginino)succinate (R01954, EC 6.3.4.5). Catalysed by argininosuccinate synthase: argG (DEFDS_1627).
Step 3: N-(L-Arginino)succinate => L-Arginine + Fumarate. N-(L-Arginino)succinate <=> Fumarate + L-Arginine (R01086, EC 4.3.2.1). Catalysed by argininosuccinate lyase: argH (DEFDS_2110).

## Reaction sequence 10
Step 1: L-Serine => O-Acetyl-L-serine. L-Serine + Acetyl-CoA <=> O-Acetyl-L-serine + CoA (R00586, EC 2.3.1.30). Catalysed by serine O-acetyltransferase: cysE (DEFDS_2169).
Step 2: O-Acetyl-L-serine + Hydrogen sulfide => L-Cysteine. O-Acetyl-L-serine + Hydrogen sulfide <=> L-Cysteine + Acetate (R00897, EC 2.5.1.47). Catalysed by cysteine synthase: cysK (DEFDS_0207).

## Reaction sequence 11 (genes listed for only part of it)
Step 1: L-Aspartate => 4-Phospho-L-aspartate. Reaction R00480 (thrA), as in step 1 of reaction sequence 2.
Step 2: 4-Phospho-L-aspartate => L-Aspartate 4-semialdehyde. Reaction R02291 (DEFDS_1418), as in step 2 of reaction sequence 2.
Step 3: L-Aspartate 4-semialdehyde => L-Homoserine. L-Homoserine + NAD+ <=> L-Aspartate 4-semialdehyde + NADH + H+ (R01773, EC 1.1.1.3). Catalysed by homoserine dehydrogenase: hom (DEFDS_1176). Alternatively: L-Homoserine + NADP+ <=> L-Aspartate 4-semialdehyde + NADPH + H+ (R01775, EC 1.1.1.3). Catalysed by homoserine dehydrogenase: hom.
Step 4: L-Homoserine => O-Succinyl-L-homoserine. Succinyl-CoA + L-Homoserine <=> CoA + O-Succinyl-L-homoserine (R01777, EC 2.3.1.46). Catalysed by homoserine O-acetyltransferase/O-succinyltransferase: DEFDS_1867.
Step 5: O-Succinyl-L-homoserine => L-Cystathionine. Reaction R03260. No gene is listed for this step.
Step 6: From the product of step 3: L-Homoserine => O-Phospho-L-homoserine. Reaction R01771. No gene is listed for this step.
Step 7: O-Phospho-L-homoserine => L-Cystathionine. Reaction R13363. No gene is listed for this step.
Step 8: L-Cystathionine => L-Homocysteine. L-Cystathionine + H2O <=> L-Homocysteine + Ammonia + Pyruvate (R01286, EC 4.4.1.13). Catalysed by cysteine-S-conjugate beta-lyase: DEFDS_0912.
Step 9: L-Homocysteine => L-Methionine. 5-Methyltetrahydrofolate + L-Homocysteine <=> Tetrahydrofolate + L-Methionine (R00946, EC 2.1.1.13). Catalysed by 5-methyltetrahydrofolate--homocysteine methyltransferase: metH (DEFDS_1683).

## Reaction sequence 12 (genes listed for only part of it)
Step 1: Phosphoenolpyruvate + D-Erythrose 4-phosphate => 2-Dehydro-3-deoxy-D-arabino-heptonate 7-phosphate. Phosphoenolpyruvate + D-Erythrose 4-phosphate + H2O <=> 2-Dehydro-3-deoxy-D-arabino-heptonate 7-phosphate + Orthophosphate (R01826, EC 2.5.1.54). Catalysed by 3-deoxy-7-phosphoheptulonate synthase: DEFDS_0830, DEFDS_2100.
Step 2: 2-Dehydro-3-deoxy-D-arabino-heptonate 7-phosphate => 3-Dehydroquinate. 2-Dehydro-3-deoxy-D-arabino-heptonate 7-phosphate <=> 3-Dehydroquinate + Orthophosphate (R03083, EC 4.2.3.4). Catalysed by 3-dehydroquinate synthase: aroB (DEFDS_0450).
Step 3: 3-Dehydroquinate => 3-Dehydroshikimate. 3-Dehydroquinate <=> 3-Dehydroshikimate + H2O (R03084, EC 4.2.1.10). Catalysed by 3-dehydroquinate dehydratase II: aroQ (DEFDS_0453).
Step 4: 3-Dehydroshikimate => Shikimate. Reaction R02413. No gene is listed for this step.
Step 5: Shikimate => Shikimate 3-phosphate. ATP + Shikimate <=> ADP + Shikimate 3-phosphate (R02412, EC 2.7.1.71). Catalysed by shikimate kinase: DEFDS_0449.
Step 6: Shikimate 3-phosphate => 5-O-(1-Carboxyvinyl)-3-phosphoshikimate. Phosphoenolpyruvate + Shikimate 3-phosphate <=> Orthophosphate + 5-O-(1-Carboxyvinyl)-3-phosphoshikimate (R03460, EC 2.5.1.19). Catalysed by 3-phosphoshikimate 1-carboxyvinyltransferase: DEFDS_2098.
Step 7: 5-O-(1-Carboxyvinyl)-3-phosphoshikimate => Chorismate. 5-O-(1-Carboxyvinyl)-3-phosphoshikimate <=> Chorismate + Orthophosphate (R01714, EC 4.2.3.5). Catalysed by chorismate synthase: aroC (DEFDS_0612).

## Reaction sequence 13 (genes listed for only part of it)
Step 1: 5-Phospho-alpha-D-ribose 1-diphosphate => 1-(5-Phospho-D-ribosyl)-ATP. 1-(5-Phospho-D-ribosyl)-ATP + Diphosphate <=> ATP + 5-Phospho-alpha-D-ribose 1-diphosphate (R01071, EC 2.4.2.17). Catalysed by ATP phosphoribosyltransferase: hisG (DEFDS_0103); ATP phosphoribosyltransferase regulatory subunit: hisZ (DEFDS_2123).
Step 2: 1-(5-Phospho-D-ribosyl)-ATP => Phosphoribosyl-AMP. 1-(5-Phospho-D-ribosyl)-ATP + H2O <=> Phosphoribosyl-AMP + Diphosphate (R04035, EC 3.6.1.31). Catalysed by phosphoribosyl-ATP pyrophosphohydrolase: DEFDS_1904.
Step 3: Phosphoribosyl-AMP => 5-(5-Phospho-D-ribosylaminoformimino)-1-(5-phosphoribosyl)-imidazole-4-carboxamide. Reaction R04037. No gene is listed for this step.
Step 4: 5-(5-Phospho-D-ribosylaminoformimino)-1-(5-phosphoribosyl)-imidazole-4-carboxamide <=> N-(5'-Phospho-D-1'-ribulosylformimino)-5-amino-1-(5''-phospho-D-ribosyl)-4-imidazolecarboxamide (R04640, EC 5.3.1.16). Catalysed by phosphoribosylformimino-5-aminoimidazole carboxamide ribotide isomerase: hisA (DEFDS_0042).
Step 5: N-(5'-Phospho-D-1'-ribulosylformimino)-5-amino-1-(5''-phospho-D-ribosyl)-4-imidazolecarboxamide => D-erythro-1-(Imidazol-4-yl)glycerol 3-phosphate. N-(5'-Phospho-D-1'-ribulosylformimino)-5-amino-1-(5''-phospho-D-ribosyl)-4-imidazolecarboxamide + L-Glutamine <=> D-erythro-1-(Imidazol-4-yl)glycerol 3-phosphate + 1-(5'-Phosphoribosyl)-5-amino-4-imidazolecarboxamide + L-Glutamate (R04558, EC 4.3.2.10). Catalysed by imidazole glycerol-phosphate synthase subunit HisF: hisF (DEFDS_1905); imidazole glycerol-phosphate synthase subunit HisH: hisH (DEFDS_0043).
Step 6: D-erythro-1-(Imidazol-4-yl)glycerol 3-phosphate => 3-(Imidazol-4-yl)-2-oxopropyl phosphate. D-erythro-1-(Imidazol-4-yl)glycerol 3-phosphate <=> 3-(Imidazol-4-yl)-2-oxopropyl phosphate + H2O (R03457, EC 4.2.1.19). Catalysed by imidazoleglycerol-phosphate dehydratase: DEFDS_0044.
Step 7: 3-(Imidazol-4-yl)-2-oxopropyl phosphate => L-Histidinol phosphate. L-Histidinol phosphate + 2-Oxoglutarate <=> 3-(Imidazol-4-yl)-2-oxopropyl phosphate + L-Glutamate (R03243, EC 2.6.1.9). Catalysed by histidinol-phosphate aminotransferase: hisC (DEFDS_2101).
Step 8: L-Histidinol phosphate => L-Histidinol. Reaction R03013. No gene is listed for this step.
Step 9: L-Histidinol => L-Histidinal. L-Histidinol + NAD+ <=> L-Histidinal + NADH + H+ (R03012, EC 1.1.1.23). Catalysed by histidinol dehydrogenase: hisD (DEFDS_1965).
Step 10: L-Histidinal => L-Histidine. L-Histidinal + H2O + NAD+ <=> L-Histidine + NADH + H+ (R01163, EC 1.1.1.23). Catalysed by histidinol dehydrogenase: hisD.

## Reaction sequence 14
Step 1: Chorismate <=> Prephenate (R01715, EC 5.4.99.5). Catalysed by chorismate mutase / prephenate dehydratase: pheA (DEFDS_2102).
Step 2: Prephenate => 3-(4-Hydroxyphenyl)pyruvate. Prephenate + NAD+ <=> 3-(4-Hydroxyphenyl)pyruvate + CO2 + NADH + H+ (R01728, EC 1.3.1.12). Catalysed by prephenate dehydrogenase: tyrA (DEFDS_2099).
Step 3: 3-(4-Hydroxyphenyl)pyruvate => L-Tyrosine. L-Tyrosine + 2-Oxoglutarate <=> 3-(4-Hydroxyphenyl)pyruvate + L-Glutamate (R00734, EC 2.6.1.9). Catalysed by histidinol-phosphate aminotransferase: hisC.

## Reaction sequence 15 (genes listed for only part of it)
Step 1: Pyruvate => (R)-2-Methylmalate. Reaction R07399. No gene is listed for this step.
Step 2: (R)-2-Methylmalate => 2-Methylmaleate. (R)-2-Methylmalate <=> 2-Methylmaleate + H2O (R03896, EC 4.2.1.35). Catalysed by 3-isopropylmalate/(R)-2-methylmalate dehydratase large subunit: leuC (DEFDS_0238); 3-isopropylmalate/(R)-2-methylmalate dehydratase small subunit: leuD (DEFDS_0237).
Step 3: 2-Methylmaleate => D-erythro-3-Methylmalate. 2-Methylmaleate + H2O <=> D-erythro-3-Methylmalate (R03898, EC 4.2.1.35). Catalysed by 3-isopropylmalate/(R)-2-methylmalate dehydratase large subunit: leuC; 3-isopropylmalate/(R)-2-methylmalate dehydratase small subunit: leuD.
Step 4: D-erythro-3-Methylmalate => 2-Oxobutanoate. 2-Oxobutanoate + CO2 + NADH + H+ <=> D-erythro-3-Methylmalate + NAD+ (R00994, EC 1.1.1.85). Catalysed by 3-isopropylmalate dehydrogenase: leuB (DEFDS_0681).

## Reaction sequence 16 (genes listed for only part of it)
Step 1: D-Ribulose 5-phosphate + Formaldehyde <=> D-arabino-Hex-3-ulose 6-phosphate. Reaction R05338. No gene is listed for this step.
Step 2: D-arabino-Hex-3-ulose 6-phosphate <=> D-Fructose 6-phosphate. Reaction R05339. No gene is listed for this step.
Step 3: D-Fructose 6-phosphate <=> D-Fructose 1,6-bisphosphate. ATP + D-Fructose 6-phosphate <=> ADP + D-Fructose 1,6-bisphosphate (R00756, EC 2.7.1.11). Catalysed by 6-phosphofructokinase 1: DEFDS_0940.
Step 4: D-Fructose 1,6-bisphosphate <=> D-Glyceraldehyde 3-phosphate. D-Fructose 1,6-bisphosphate <=> Glycerone phosphate + D-Glyceraldehyde 3-phosphate (R01068, EC 4.1.2.13). Catalysed by fructose-bisphosphate aldolase, class II: fbaA (DEFDS_0062).

## Further reactions
  N-Succinyl-2-L-amino-6-oxoheptanedioate => N-Succinyl-LL-2,6-diaminoheptanedioate. N-Succinyl-LL-2,6-diaminoheptanedioate + 2-Oxoglutarate <=> N-Succinyl-2-L-amino-6-oxoheptanedioate + L-Glutamate (R04475, EC 2.6.1.17). Catalysed by acetylornithine/N-succinyldiaminopimelate aminotransferase: argD.
  N-Acetyl-L-citrulline => L-Citrulline. N-Acetyl-L-citrulline + H2O <=> Acetate + L-Citrulline (R09107, EC 3.5.1.16). Catalysed by acetylornithine deacetylase: argE.
  L-Threonine => 2-Oxobutanoate. L-Threonine <=> 2-Oxobutanoate + Ammonia (R00996, EC 4.3.1.19). Catalysed by threonine dehydratase: tdcB (DEFDS_2182).
  L-Methionine => S-Adenosyl-L-methionine. Orthophosphate + Diphosphate + S-Adenosyl-L-methionine <=> ATP + L-Methionine + H2O (R00177, EC 2.5.1.6). Catalysed by S-adenosylmethionine synthetase: metK (DEFDS_1515).
  O-Phospho-L-homoserine => L-Threonine. O-Phospho-L-homoserine + H2O <=> L-Threonine + Orthophosphate (R01466, EC 4.2.3.1). Catalysed by threonine synthase: thrC (DEFDS_0090).
  3-Phospho-D-glycerate <=> 3-Phosphonooxypyruvate. 3-Phospho-D-glycerate + NAD+ <=> 3-Phosphonooxypyruvate + NADH + H+ (R01513, EC 1.1.1.95). Catalysed by D-3-phosphoglycerate dehydrogenase / 2-oxoglutarate reductase: serA (DEFDS_0857).
  Prephenate => Phenylpyruvate. Prephenate <=> Phenylpyruvate + H2O + CO2 (R01373, EC 4.2.1.51). Catalysed by chorismate mutase / prephenate dehydratase: pheA.
  Phenylpyruvate => L-Phenylalanine. L-Phenylalanine + 2-Oxoglutarate <=> Phenylpyruvate + L-Glutamate (R00694, EC 2.6.1.9). Catalysed by histidinol-phosphate aminotransferase: hisC.
  L-Arogenate => L-Phenylalanine. L-Arogenate <=> L-Phenylalanine + H2O + CO2 (R00691, EC 4.2.1.51). Catalysed by chorismate mutase / prephenate dehydratase: pheA.
  D-Ribose 5-phosphate => 5-Phospho-alpha-D-ribose 1-diphosphate. ATP + D-Ribose 5-phosphate <=> AMP + 5-Phospho-alpha-D-ribose 1-diphosphate (R01049, EC 2.7.6.1). Catalysed by ribose-phosphate pyrophosphokinase: prsA (DEFDS_0461).
  Pyruvate => Oxaloacetate. ATP + Pyruvate + HCO3- <=> ADP + Orthophosphate + Oxaloacetate (R00344, EC 6.4.1.1). Catalysed by pyruvate carboxylase: DEFDS_1275.
  3-Methyl-2-oxobutanoic acid => alpha-Isopropylmalate. alpha-Isopropylmalate + CoA <=> Acetyl-CoA + 3-Methyl-2-oxobutanoic acid + H2O (R01213, EC 2.3.3.13). Catalysed by 2-isopropylmalate synthase: DEFDS_1179, leuA (DEFDS_1662).
  alpha-Isopropylmalate => (2R,3S)-3-Isopropylmalate. (2R,3S)-3-Isopropylmalate <=> alpha-Isopropylmalate (R10170, EC 4.2.1.33). Catalysed by 3-isopropylmalate/(R)-2-methylmalate dehydratase large subunit: leuC; 3-isopropylmalate/(R)-2-methylmalate dehydratase small subunit: leuD.
  (2R,3S)-3-Isopropylmalate => 4-Methyl-2-oxopentanoate. (2R,3S)-3-Isopropylmalate + NAD+ <=> 4-Methyl-2-oxopentanoate + CO2 + NADH + H+ (R10052, EC 1.1.1.85). Catalysed by 3-isopropylmalate dehydrogenase: leuB.
  L-Glutamate => L-Glutamine. ATP + L-Glutamate + Ammonia <=> ADP + Orthophosphate + L-Glutamine (R00253, EC 6.3.1.2). Catalysed by glutamine synthetase: glnA (DEFDS_1474).
  L-Glutamine => L-Glutamate. 2 L-Glutamate + NADP+ <=> L-Glutamine + 2-Oxoglutarate + NADPH + H+ (R00114, EC 1.4.1.13). Catalysed by glutamate synthase (NADPH) large chain: DEFDS_2137.
  L-Threonine <=> Glycine. L-Threonine <=> Glycine + Acetaldehyde (R00751, EC 4.1.2.48). Catalysed by threonine aldolase: DEFDS_1183.
  Glycine <=> L-Serine. 5,10-Methylenetetrahydrofolate + Glycine + H2O <=> Tetrahydrofolate + L-Serine (R00945, EC 2.1.2.1). Catalysed by glycine hydroxymethyltransferase: glyA (DEFDS_0485).
  L-Serine => Pyruvate. L-Serine <=> Pyruvate + Ammonia (R00220, EC 4.3.1.19). Catalysed by threonine dehydratase: tdcB.
  2-Oxoglutarate <=> L-Glutamate. L-Alanine + 2-Oxoglutarate <=> Pyruvate + L-Glutamate (R00258, EC 2.6.1.2). Catalysed by alanine-synthesizing transaminase: aspC (DEFDS_0619).
  (S)-1-Pyrroline-5-carboxylate => L-Proline. L-Proline + NAD+ <=> (S)-1-Pyrroline-5-carboxylate + NADH + H+ (R01248, EC 1.5.1.2). Catalysed by pyrroline-5-carboxylate reductase: proC.
  O-Phospho-L-serine => L-Cysteine. O-Phospho-L-serine + Hydrogen sulfide <=> L-Cysteine + Orthophosphate (R07274, EC 2.5.1.47). Catalysed by cysteine synthase: cysK.
  L-Histidinol => L-Histidine. L-Histidinol + 2 NAD+ + H2O <=> L-Histidine + 2 NADH + 2 H+ (R01158, EC 1.1.1.23). Catalysed by histidinol dehydrogenase: hisD.
  L-Leucine <=> 4-Methyl-2-oxopentanoate. L-Leucine + 2-Oxoglutarate <=> 4-Methyl-2-oxopentanoate + L-Glutamate (R01090, EC 2.6.1.42). Catalysed by branched-chain amino acid aminotransferase: ilvE.

Name of this pathway: Biosynthesis of amino acids - Deferribacter desulfuricans
KEGG pathway ddf01230
Class: Pathway map

This map presents a modular architecture of the biosynthesis pathways of twenty amino acids, which may be viewed as consisting of the core part and its extensions. The core part is the KEGG module for conversion of three-carbon compounds from glyceraldehyde-3P to pyruvate, together with the pathways around serine and glycine. This KEGG module is the most conserved one in the KEGG MODULE database and is found in almost all the completely sequenced genomes. The extensions are the pathways containing the reaction modules RM001, RM033, RM032, and RM002 for biosynthesis of branched-chain amino acids (left) and basic amino acids (bottom), and the pathways for biosynthesis of histidine and aromatic amino acids (top right). It is interesting to note that the so-called essential amino acids that cannot be synthesized in human and other organisms generally appear in these extensions. Furthermore, the bottom extension of basic amino acids appears to be most divergent containing multiple pathways for lysine biosynthesis and multiple gene sets for arginine biosynthesis.

## Modules complete in this genome
  Lysine biosynthesis, DAP aminotransferase pathway, aspartate => lysine (M00527)
  Valine/isoleucine biosynthesis, pyruvate => valine / 2-oxobutanoate => isoleucine (M00019)
  Cysteine biosynthesis, serine => cysteine (M00021)
  Tryptophan biosynthesis, chorismate => tryptophan (M00023)
  Ornithine biosynthesis, glutamate => ornithine (M00028)
  Citrate cycle, first carbon oxidation, oxaloacetate => 2-oxoglutarate (M00010)
  Glycolysis, core module involving three-carbon compounds (M00002)
  PRPP biosynthesis, ribose-5P => PRPP (M00005)
  Pentose phosphate pathway, non-oxidative phase, fructose-6P => ribose-5P (M00007)
  Proline biosynthesis, glutamate => proline (M00015)
  Isoleucine biosynthesis, threonine => 2-oxobutanoate => isoleucine (M00570)
  Leucine biosynthesis, 2-oxoisovalerate => 2-oxoisocaproate (M00432)
  Arginine biosynthesis, ornithine => arginine (M00844)
